One subsystem of Genome-scale metabolic model of Aspergillus oryzae (rpazuki/Organisms-Of-Interest), a genome-scale metabolic model of an organism or community that the file does not name: 6 reactions and 1 gene.

reaction | equation | compartment | EC | gene rule | PMID
Heptaketide synthase | acetyl-CoA + malonyl-CoA -> naphthalene-1,3,6,8-tetrol | cytosol | - | - | -
Tetrahydroxynaphthalene reductase | naphthalene-1,3,6,8-tetrol + NADPH -> scytalone + NADP(+) | cytosol | 1.1.1.252 | - | -
Scytalone dehydratase | scytalone -> naphthalene-1,3,8-triol | cytosol | 4.2.1.94 | ZY111007 | -
Tetrahydroxynaphthalene reductase | naphthalene-1,3,8-triol + NADPH -> vermelone + NADP(+) | cytosol | 1.1.1.252 | - | -
Dehydration and reduction | vermelone -> 1,8-DHN | cytosol | - | - | -
Polymerization reaction | 1,8-DHN -> melanins | cytosol | - | - | -

Subsystem: Pentaketide melanin biosynthesis (DHN)